AGORA2 Salmonella enterica subsp enterica serovar Agona str SH10GFN094: genome-scale metabolic model of Salmonella enterica subsp enterica serovar Agona str SH10GFN094 (version 2.01)
AGORA2 reconstructs the metabolism of human-associated microbes: drafts from KBase/ModelSEED refined with the DEMETER pipeline (Heinken et al. 2023, PMID 36658342).

The model has 2348 reactions, 2124 metabolites and 1436 genes. Metabolites by compartment: cytosol 1706, extracellular space 209, periplasm 209.

Subsystems (reactions, genes):
- Transport, periplasmatic: 436, 0
- Exchange/demand reaction: 227, 112
- Glycerophospholipid metabolism: 206, 68
- Fatty acid synthesis: 131, 11
- Nucleotide interconversion: 84, 68
- Xenobiotics metabolism: 45, 41
- Arginine and proline metabolism: 44, 68
- Cell wall biosynthesis: 38, 40
- Glycolysis/gluconeogenesis: 37, 63
- Vitamin B12 metabolism: 36, 30
- Valine, leucine, and isoleucine metabolism: 35, 39
- Pyruvate metabolism: 33, 64
- Reactions with no subsystem: 32, 22
- Pentose phosphate pathway: 30, 55
- Lipopolysaccharide biosynthesis: 30, 32
- Methionine and cysteine metabolism: 29, 37
- Fructose and mannose metabolism: 29, 59
- Pentose and glucuronate interconversions: 28, 52
- Folate metabolism: 28, 29
- Ubiquinone and other terpenoid-quinone biosynthesis: 24, 18
- Starch and sucrose metabolism: 24, 27
- Citric acid cycle: 23, 40
- Pyrimidine synthesis: 23, 21
- Lysine metabolism: 22, 24
- Fatty acid oxidation: 21, 19
- Flavonoid, isoflavonoid, and polyphenol metabolism: 21, 20
- Tyrosine metabolism: 20, 28
- Aminosugar metabolism: 20, 30
- Glycine, serine, alanine, and threonine metabolism: 20, 35
- NAD metabolism: 20, 30
- Biotin metabolism: 19, 13
- Histidine metabolism: 19, 27
- Terpenoid backbone biosynthesis: 19, 18
- Phenylalanine metabolism: 19, 29
- Peptide metabolism: 18, 9
- Inositol phosphate metabolism: 17, 21
- Purine catabolism: 17, 23
- Miscellaneous: 17, 28
- Propanoate metabolism: 16, 35
- Pyrimidine catabolism: 16, 21
- Vitamin B6 metabolism: 15, 22
- Tryptophan metabolism: 15, 25
- Vitamin B2 metabolism: 15, 18
- Thiamine metabolism: 15, 23
- CoA synthesis: 13, 12
- Glyoxylate and dicarboxylate metabolism: 13, 37
- Glutathione metabolism: 13, 24
- Purine synthesis: 13, 13
- Glutamate metabolism: 12, 19
- Sulfur metabolism: 12, 20
- Alanine and aspartate metabolism: 12, 18
- Drug metabolism: 11, 2
- Sphingolipid metabolism: 10, 7
- Galactose metabolism: 10, 21
- Ascorbate and aldarate metabolism: 9, 16
- Butanoate metabolism: 9, 10
- Aminobenzoate degradation: 9, 11
- Heme synthesis: 9, 11
- Beta-alanine metabolism: 8, 18
- Urea cycle: 8, 20
- N-glycan degradation: 8, 9
- Others: 7, 10
- Plant polysaccharide degradation: 6, 4
- Nucleotide sugar metabolism: 6, 14
- Unassigned: 6, 22
- Methane metabolism: 5, 6
- Cholesterol metabolism: 5, 6
- O-glycan degradation: 5, 4
- Nucleotide salvage pathway: 4, 6
- Phenylpropanoid biosynthesis: 4, 2
- Steroid metabolism: 4, 6
- Squalene and cholesterol synthesis: 4, 7
- Geraniol degradation: 4, 9
- Nitrogen metabolism: 4, 4
- Vitamin A metabolism: 4, 8
- Zeatin biosynthesis: 3, 3
- Fluorobenzoate degradation: 3, 1
- Tetrahydrobiopterin metabolism: 3, 2
- Primary amine metabolism: 3, 3
- Bile acid metabolism: 3, 2
- Fatty acid biosynthesis: 3, 2
- Taurine and hypotaurine metabolism: 3, 7
- Selenoamino acid metabolism: 3, 4
- ROS detoxification: 3, 9
- Toluene degradation: 2, 3
- Atrazine degradation: 2, 2
- Benzoate degradation: 2, 3
- Oxidative phosphorylation: 2, 4
- Biosynthesis of siderophore group nonribosomal peptides: 2, 3
- Nicotine degradation: 2, 3
- tRNA Charging: 2, 3
- Xylene degradation: 2, 2
- Histone phosphorylation: 2, 5
- Limonene and pinene degradation: 2, 3
- Naphthalene degradation: 2, 2
- CoA catabolism: 2, 3
- Carbon fixation pathways in prokaryotes: 1, 4
- alpha-Linolenic acid metabolism: 1, 1
- Glycine, serine and threonine metabolism: 1, 1
- Phosphonate and phosphinate metabolism: 1, 1
- Transport, extracellular: 1, 0
- C5-branched dibasic acid metabolism: 1, 2
- Inorganic ion metabolism: 1, 1
- Arachidonic acid metabolism: 1, 2
- D-Arginine and D-ornithine metabolism: 1, 2
- Oxalate metabolism: 1, 2
- Cyanoamino acid metabolism: 1, 3
- Aminophosphonate metabolism: 1, 2
- Lipoate metabolism: 1, 2
- Phosphatidylinositol phosphate metabolism: 1, 1
- Carbon fixation in photosynthetic organisms: 1, 1
- Isoquinoline alkaloid biosynthesis: 1, 1
- Bile acid synthesis: 1, 5